One subsystem of Path2Models BMID000000142040, a genome-scale metabolic model of Thermotoga petrophila (strain RKU-1 / ATCC BAA-488 / DSM 13995): 19 reactions and 25 genes.
The model assigns no subsystems; reactions are grouped by the KEGG pathway of their KEGG reaction, so a group may be only a fragment of its pathway. Arrows are two-way because the pipeline did not curate directions.

1. D-fructose-1,6-bisphosphate D-glyceraldehyde-3-phosphate-lyase (glycerone-phosphate-forming), EC 4.1.2.13
   D-fructofuranose 1,6-bisphosphate(4-) ⇌ D-glyceraldehyde 3-phosphate + glycerone phosphate  (intracellular)
   Genes: Tpet_0651 or MetaCyc_GHJI_667_MONOMER

2. D-glyceraldehyde-3-phosphate:NAD+ oxidoreductase (phosphorylating), EC 1.2.1.12, 1.2.1.13, 1.2.1.59
   H(+) + NADH(2-) + 3-phosphonato-D-glyceroyl phosphate(4-) ⇌ D-glyceraldehyde 3-phosphate + NAD(+) + phosphate  (intracellular)
   Genes: Tpet_0243 or MetaCyc_GHJI_248_MONOMER

3. D-glyceraldehyde-3-phosphate aldose-ketose-isomerase, EC 5.3.1.1
   glycerone phosphate ⇌ D-glyceraldehyde 3-phosphate  (intracellular)
   Genes: Tpet_0241 or MetaCyc_GHJI_246_MONOMER

4. Sedoheptulose-7-phosphate:D-glyceraldehyde-3-phosphate glycolaldehyde transferase, EC 2.2.1.1
   sedoheptulose 7-phosphate(2-) + D-glyceraldehyde 3-phosphate ⇌ D-xylulose 5-phosphate(2-) + D-ribose 5-phosphate  (intracellular)
   Genes: Tpet_1050 or MetaCyc_GHJI_1081_MONOMER

5. D-ribose-5-phosphate aldose-ketose-isomerase, EC 5.3.1.20, 5.3.1.6
   D-ribulose 5-phosphate(2-) ⇌ D-ribose 5-phosphate  (intracellular)
   Genes: Tpet_1664 or MetaCyc_GHJI_1715_MONOMER

6. D-Ribulose-5-phosphate 3-epimerase, EC 5.1.3.1
   D-xylulose 5-phosphate(2-) ⇌ D-ribulose 5-phosphate(2-)  (intracellular)
   Genes: Tpet_1014 or MetaCyc_GHJI_1044_MONOMER

7. ATP:D-ribulose-5-phosphate 1-phosphotransferase, EC 2.7.1.19
   H(+) + D-ribulose 1,5-bisphosphate(4-) + ADP ⇌ D-ribulose 5-phosphate(2-) + ATP  (intracellular)
   Genes: MetaCyc_GHJI_182_MONOMER

8. D-Fructose 6-phosphate:D-glyceraldehyde-3-phosphate glycolaldehyde transferase, EC 2.2.1.1
   D-xylulose 5-phosphate(2-) + D-erythrose 4-phosphate(2-) ⇌ D-glyceraldehyde 3-phosphate + beta-D-fructofuranose 6-phosphate(2-)  (intracellular)
   Genes: Tpet_1050 or MetaCyc_GHJI_1081_MONOMER

9. D-glyceraldehyde-3-phosphate:NADP+ oxidoreductase (phosphorylating), EC 1.2.1.13, 1.2.1.59
   H(+) + 3-phosphonato-D-glyceroyl phosphate(4-) + NADPH ⇌ NADP(+) + D-glyceraldehyde 3-phosphate + phosphate  (intracellular)
   Genes: Tpet_0243

10. (S)-Malate:NADP+ oxidoreductase(oxaloacetate-decarboxylating), EC 1.1.1.38, 1.1.1.39, 1.1.1.40, 4.1.1.3
   CO(2) + pyruvate + NADPH ⇌ NADP(+) + (S)-malate  (intracellular)
   Genes: MetaCyc_GHJI_384_MONOMER

11. (S)-malate:NAD+ oxidoreductase (decarboxylating), EC 1.1.1.38, 1.1.1.39, 1.1.1.40, 4.1.1.3
   NAD(+) + (S)-malate ⇌ NADH(2-) + CO(2) + pyruvate  (intracellular)
   Genes: Tpet_0379 or MetaCyc_GHJI_384_MONOMER

12. ATP:oxaloacetate carboxy-lyase (transphosphorylating;phosphoenolpyruvate-forming), EC 4.1.1.49
   CO(2) + ADP + phosphoenolpyruvate ⇌ ATP + oxaloacetate  (intracellular)

13. L-Aspartate:2-oxoglutarate aminotransferase, EC 2.6.1.1
   oxaloacetate + L-glutamate ⇌ 2-oxoglutarate + L-aspartate(1-)  (intracellular)
   Genes: Tpet_0994 or Tpet_1516 or MetaCyc_GHJI_1024_MONOMER

14. L-Alanine:2-oxoglutarate aminotransferase, EC 2.6.1.2
   pyruvate + L-glutamate ⇌ 2-oxoglutarate + L-alanine zwitterion  (intracellular)
   Genes: Tpet_0994 or Tpet_1516

15. (S)-malate:NAD+ oxidoreductase, EC 1.1.1.299, 1.1.1.37, 1.1.1.38
   H(+) + NADH(2-) + oxaloacetate ⇌ NAD(+) + (S)-malate  (intracellular)
   Genes: MetaCyc_GHJI_1482_MONOMER

16. ATP:pyruvate,phosphate phosphotransferase, EC 2.7.9.1
   pyruvate + ATP + phosphate ⇌ H(+) + diphosphate(3-) + AMP + phosphoenolpyruvate  (intracellular)
   Genes: Tpet_0652 or MetaCyc_GHJI_668_MONOMER

17. D-Fructose-1,6-bisphosphate 1-phosphohydrolase, EC 3.1.3.11
   H2O + D-fructofuranose 1,6-bisphosphate(4-) ⇌ beta-D-fructofuranose 6-phosphate(2-) + phosphate  (intracellular)
   Genes: Tpet_0623 or Tpet_0715

18. Sedoheptulose 1,7-bisphosphate D-glyceraldehyde-3-phosphate-lyase, EC 4.1.2.-, 4.1.2.13
   D-erythrose 4-phosphate(2-) + glycerone phosphate ⇌ sedoheptulose 1,7-bisphosphate(4-)  (intracellular)
   Genes: Tpet_0651

19. ATP:3-phospho-D-glycerate 1-phosphotransferase, EC 2.7.2.3
   3-phosphonato-D-glyceroyl phosphate(4-) + ADP ⇌ 3-phospho-D-glycerate + ATP  (intracellular)
   Genes: Tpet_0242 or MetaCyc_GHJI_247_MONOMER

Genes: Tpet_0651, MetaCyc_GHJI_667_MONOMER, Tpet_0243, MetaCyc_GHJI_248_MONOMER, Tpet_0241, MetaCyc_GHJI_246_MONOMER, Tpet_0242, MetaCyc_GHJI_247_MONOMER, Tpet_1050, MetaCyc_GHJI_1081_MONOMER, Tpet_1664, MetaCyc_GHJI_1715_MONOMER, Tpet_1014, MetaCyc_GHJI_1044_MONOMER, Tpet_0994, Tpet_1516, MetaCyc_GHJI_1024_MONOMER, Tpet_0652, MetaCyc_GHJI_668_MONOMER, Tpet_0379, MetaCyc_GHJI_384_MONOMER, Tpet_0623, Tpet_0715, MetaCyc_GHJI_1482_MONOMER, MetaCyc_GHJI_182_MONOMER

Subsystem: Carbon fixation in photosynthetic organisms